Triacylglycerol Degradation TG(18:1(11Z)/18:3(9Z,12Z,15Z)/18:0) (SMP0012973, PW013836)

Organism: Arabidopsis thaliana
Category: Metabolite Pathway / Metabolic

Summary
In higher plants, the primary seed storage reserve is triacylglycerol rather than carbohydrates. Thus, triacylglycerol degradation is an important pathway from which plants obtain energy for growth. First, triacylglycerol lipase, an enzyme localized to the oil body (storage vacuole) membrane, catalyzes the conversion of a triglyceride into a 1,2-diglyceride. Second, the predicted enzyme diglyceride lipase (coloured orange in the image) is theorized to catalyze the conversion of a 1,2-diglyceride iinto a 2-acylglycerol. Third, a 2-acylglycerol is spontaneously converted into a 1-monoglyceride. Fourth, acylhydrolase catalyzes the conversion of a 1-monoglyceride into glycerol. Fifth, glycerol kinase catalyzes the conversion of glycerol into glycerol 3-phosphate. Sixth, glycerol-3-phosphate dehydrogenase (coloured dark green in the image), localized to the mitochondrial inner membrane, catalyzes the conversion of glycerol 3-phosphate into glycerone phosphate.

Proteins
glycerol kinase (NHO1, Q9M8L4); acylhydrolase (DSEL, O49523); glycerol 3-phosphate transporter (?, Z0Z000); glycerol-3-phosphate dehydrogenase (SDP6, Q9SS48); diglyceride lipase (?, Z0Z000); triacylglycerol lipase (SDP1, Q9LZA6)

Metabolites
Adenosine diphosphate; Adenosine triphosphate; Alpha-Linolenic acid; DG(18:1(11Z)/18:3(9Z,12Z,15Z)/0:0); Glycerol; Glycerol 3-phosphate; Glycerone phosphate; Hydrogen Ion; MG(0:0/18:3(9Z,12Z,15Z)/0:0); MG(18:3(9Z,12Z,15Z)/0:0/0:0); Stearic acid; TG(18:1(11Z)/18:3(9Z,12Z,15Z)/18:0); Water; an electron-transfer quinone; cis-Vaccenic acid; electron-transfer quinol

Reactions and transport
1. TG(18:1(11Z)/18:3(9Z,12Z,15Z)/18:0) + Water => Stearic acid + Hydrogen Ion + DG(18:1(11Z)/18:3(9Z,12Z,15Z)/0:0); catalyst: triacylglycerol lipase (SDP1); EC 3.1.1.3
2. Water + DG(18:1(11Z)/18:3(9Z,12Z,15Z)/0:0) => MG(0:0/18:3(9Z,12Z,15Z)/0:0) + Hydrogen Ion + cis-Vaccenic acid; catalyst: diglyceride lipase (?); EC 3.1.1.34/3.1.1.79
3. MG(0:0/18:3(9Z,12Z,15Z)/0:0) => MG(18:3(9Z,12Z,15Z)/0:0/0:0); spontaneous
4. Water + MG(18:3(9Z,12Z,15Z)/0:0/0:0) => Glycerol + Alpha-Linolenic acid + Hydrogen Ion; catalyst: acylhydrolase (DSEL); EC 3.1.1.23
5. Glycerol + Adenosine triphosphate <=> Adenosine diphosphate + Hydrogen Ion + Glycerol 3-phosphate; catalyst: glycerol kinase (NHO1); EC 2.7.1.30
6. Transport: Glycerol 3-phosphate [Cytosol] => Glycerol 3-phosphate [Mitochondrial Inner Membrane]; transporter: glycerol 3-phosphate transporter (?)
7. Glycerol 3-phosphate + an electron-transfer quinone => Glycerone phosphate + electron-transfer quinol; catalyst: glycerol-3-phosphate dehydrogenase (SDP6); EC 1.1.5.3

Linked pathways
diacylglycerol and triacylglycerol biosynthesis via TG(18:1(11Z)/18:3(9Z,12Z,15Z)/18:0)

References
PMID 22303259, PMID 21477884, PMID 14756771, PMID 12586344, PMID 11130712, PMID 27862469, PMID 11130713